One subsystem of 1121360.3 (emmamglass/ProbioticsAndWomensHealth), a genome-scale metabolic model of Corynebacterium freiburgense DSM 45254: 34 reactions and 45 genes.
The model file names no subsystems; reactions are grouped by the subsystem or pathway that their identifiers have in BiGG, VMH, KEGG or MetaCyc, so a group may be only a fragment of its pathway.
Gene identifiers with a prefix, such as caqu:CAQU_06745, appear to be sequence matches in KEGG and can belong to other species.

1. 3-PGK, EC 2.7.2.3
   3-Phosphoglycerate + ATP ⇌ 1,3-Bisphospho-D-glycerate + ADP  (cytosol)
   Genes: caqu:CAQU_06745

2. 3-phosphoglyceraldehyde dehydrogenase, EC 1.2.1.12, 1.2.1.59
   NAD + Phosphate + Glyceraldehyde3-phosphate ⇌ NADH + H+ + 1,3-Bisphospho-D-glycerate  (cytosol)
   Genes: clw:CLAC_09050 or cmv:CMUST_08435

3. Enzyme N6-(Dihydrolipoyl)Lysine:Nad+ Oxidoreductase; Dihydrolipoyl Dehydrogenase, EC 1.8.1.4
   Dihydrolipoamide-E + NAD ⇌ Enzyme N6-(lipoyl)lysine + NADH + H+  (cytosol)
   Genes: caqu:CAQU_01065 or mac:MA_1652 or ehr:EHR_12850 or dru:Desru_3401

4. Phosphoglucomutase, EC 5.4.2.2, 5.4.2.5
   Glucose-1-phosphate ⇌ D-glucose-6-phosphate  (cytosol)
   Genes: cvt:B843_10660 or salx:SALLE_v1c03860

5. Glucose-6-Phosphate Isomerase, EC 5.1.3.15, 5.3.1.9
   D-glucose-6-phosphate ⇌ beta-D-Glucose 6-phosphate  (cytosol)
   Genes: ccn:H924_09785 or caqu:CAQU_03770

6. Glucokinase, EC 2.7.1.1, 2.7.1.2
   beta-D-Glucose + ATP ⇌ ADP + H+ + beta-D-Glucose 6-phosphate  (cytosol)
   Genes: caqu:CAQU_07650 or ckp:ckrop_0719

7. Salicin 6-phosphate glucohydrolase, EC 3.2.1.86
   Salicin-6P + H2O ⇌ Saligenin + beta-D-Glucose 6-phosphate  (cytosol)
   Genes: avc:NCTC10951_00851

8. Arbutin 6-phosphate glucohydrolase, EC 3.2.1.86
   Arbutin-6P + H2O ⇌ Quinol + beta-D-Glucose 6-phosphate  (cytosol)
   Genes: avc:NCTC10951_00851

9. Glucose-6-Phosphate Isomerase, EC 5.3.1.9
   beta-D-Glucose 6-phosphate ⇌ D-fructose-6-phosphate  (cytosol)
   Genes: caqu:CAQU_03770

10. Alpha-D-Glucose-1-Phosphate Phosphohydrolase, EC 3.1.3.10
   H2O + Glucose-1-phosphate → Phosphate + ALPHA-D-GLUCOSE  (cytosol)
   Genes: ngv:CDO52_24030

11. ATP:alpha-D-glucose 6-phosphotransferase, EC 2.7.1.1, 2.7.1.2
   ALPHA-D-GLUCOSE + ATP ⇌ 6-O-phosphonato-alpha-D-glucopyranose + ADP + H+  (cytosol)
   Genes: caqu:CAQU_07650 or ckp:ckrop_0719

12. Protein-N(pai)-phosphohistidine:sugar N(pai)-phosphotransferase, EC 2.7.1.69
   Protein N-pros-phosphohistidine + ALPHA-D-GLUCOSE ⇌ Protein histidine + 6-O-phosphonato-alpha-D-glucopyranose  (cytosol)
   Genes: cted:CTEST_05410 or cted:CTEST_05395 or cted:CTEST_11505

13. Protein-N(pai)-phosphohistidine:sugar N(pai)-phosphotransferase, EC 2.7.1.69
   Salicin + Protein N-pros-phosphohistidine ⇌ Salicin-6P + Protein histidine  (cytosol)
   Genes: cted:CTEST_05410 or cted:CTEST_11505

14. Protein-N(pai)-phosphohistidine:sugar N(pai)-phosphotransferase, EC 2.7.1.69
   Ursin + Protein N-pros-phosphohistidine ⇌ Arbutin-6P + Protein histidine  (cytosol)
   Genes: cted:CTEST_05410 or cted:CTEST_11505

15. RXN-6182, EC 5.3.1.9
   6-O-phosphonato-alpha-D-glucopyranose ⇌ 6-O-phosphonato-beta-D-fructofuranose  (cytosol)
   Genes: caqu:CAQU_03770

16. D-fructose 1,6-diphosphatase, EC 3.1.3.11
   1,6-di-O-phosphonato-beta-D-fructofuranose + H2O ⇌ Phosphate + 6-O-phosphonato-beta-D-fructofuranose  (cytosol)
   Genes: cef:CE1075

17. 6-phosphofructokinase, EC 2.7.1.11
   ATP + 6-O-phosphonato-beta-D-fructofuranose ⇌ ADP + H+ + 1,6-di-O-phosphonato-beta-D-fructofuranose  (cytosol)
   Genes: cdz:CD31A_1097

18. 1,6-Diphosphofructose aldolase, EC 4.1.2.13
   1,6-di-O-phosphonato-beta-D-fructofuranose ⇌ Glycerone-phosphate + Glyceraldehyde3-phosphate  (cytosol)
   Genes: cmv:CMUST_13625

19. Triosephosphate Isomerase, EC 5.3.1.1
   Glyceraldehyde3-phosphate ⇌ Glycerone-phosphate  (cytosol)
   Genes: cul:CULC22_01220 or halj:G9465_12115

20. ALCOHOL-DEHYDROG-RXN, EC 1.1.1.1, 1.1.1.71
   Ethanol + NAD ⇌ NADH + H+ + Acetaldehyde  (cytosol)
   Genes: ams:AMIS_46280 or btt:HD73_3744 or cmv:CMUST_13755

21. Aldehyde Dehydrogenase, Putative (Aldh), EC 1.2.1.3, 1.2.1.5
   H2O + NAD + Acetaldehyde ⇌ NADH + Acetate + 2 H+  (cytosol)
   Genes: sld:T261_0279

22. Acetyl-Coa Synthetase, EC 6.2.1.1
   ATP + CoA + Acetate → PPi + AMP + Acetyl-CoA + H+  (cytosol)
   Genes: msv:Mesil_1587 or caz:CARG_08385

23. DIHYDLIPACETRANS-RXN, EC 2.3.1.12
   Acetyl-CoA + Dihydrolipoamide ⇌ S-Acetyldihydrolipoamide + CoA  (cytosol)
   Genes: vmo:VMUT_1161

24. 2-(alpha-Hydroxyethyl)thiamine diphosphate:lipoamide, EC 1.2.4.1
   Lipoamide + 2-Hydroxyethyl-ThPP ⇌ TPP + S-Acetyldihydrolipoamide  (cytosol)
   Genes: cei:CEPID_08810

25. pyruvate dehydrogenase E1 component alpha subunit, EC 1.2.4.1, 2.2.1.6, 4.1.1.1
   Pyruvate + TPP + H+ → CO2 + 2-Hydroxyethyl-ThPP  (cytosol)
   Genes: cdx:CDES_06170 or caqu:CAQU_05480 or cei:CEPID_08810

26. Acetate--Coa Ligase (Adp-Forming), EC 6.2.1.13
   ATP + CoA + Acetate ⇌ ADP + Phosphate + Acetyl-CoA  (cytosol)
   Genes: pfm:Pyrfu_1410

27. Aldehyde Dehydrogenase, Putative / Antiquitin, Putative, EC 1.2.1.3, 1.2.1.4, 1.2.1.5
   H2O + NADP + Acetaldehyde ⇌ NADPH + Acetate + 2 H+  (cytosol)
   Genes: cmv:CMUST_13760

28. (S)-Lactate:NAD+ oxidoreductase, EC 1.1.1.27
   NAD + L-Lactate ⇌ NADH + Pyruvate + H+  (cytosol)
   Genes: cmv:CMUST_14595

29. ATP:pyruvate 2-O-phosphotransferase, EC 2.7.1.40
   ADP + Phosphoenolpyruvate + H+ ⇌ ATP + Pyruvate  (cytosol)
   Genes: cei:CEPID_11790 or mlp:MLM_2537 or cef:CE1989

30. Aldose 1-epimerase, EC 5.1.3.3
   D-Glucose ⇌ beta-D-Glucose  (cytosol)
   Genes: rhs:A3Q41_02657

31. Itp:Oxaloacetate Carboxy-Lyase (Adding Itp; Phosphoenolpyruvate-Forming), EC 4.1.1.32
   Oxaloacetate + ITP → CO2 + Phosphoenolpyruvate + IDP  (cytosol)
   Genes: tbz:BK011_03200 or cei:CEPID_11570

32. 14-3-2-protein, EC 4.2.1.11
   2-Phospho-D-glycerate ⇌ H2O + Phosphoenolpyruvate  (cytosol)
   Genes: cgk:CGERO_03800

33. Gtp:Oxaloacetate Carboxy-Lyase (Adding Gtp;Phosphoenolpyruvate-Forming), EC 4.1.1.32
   Oxaloacetate + GTP ⇌ CO2 + GDP + Phosphoenolpyruvate  (cytosol)
   Genes: tbz:BK011_03200 or cei:CEPID_11570

34. 2-Phospho-D-glycerate 2,3-phosphomutase, EC 5.4.2.1, 5.4.2.11, 5.4.2.12
   3-Phosphoglycerate ⇌ 2-Phospho-D-glycerate  (cytosol)
   Genes: caqu:CAQU_01340 or dpd:Deipe_0815

Genes: cei:CEPID_11790, mlp:MLM_2537, cef:CE1989, caqu:CAQU_06745, ccn:H924_09785, caqu:CAQU_03770, caqu:CAQU_01065, mac:MA_1652, ehr:EHR_12850, dru:Desru_3401, caqu:CAQU_07650, ckp:ckrop_0719, msv:Mesil_1587, caz:CARG_08385, clw:CLAC_09050, cmv:CMUST_08435, cul:CULC22_01220, halj:G9465_12115, cvt:B843_10660, salx:SALLE_v1c03860, ngv:CDO52_24030, vmo:VMUT_1161, ams:AMIS_46280, btt:HD73_3744, cmv:CMUST_13755, cef:CE1075, cdx:CDES_06170, caqu:CAQU_05480, cei:CEPID_08810, cgk:CGERO_03800, pfm:Pyrfu_1410, cmv:CMUST_14595, cted:CTEST_05410, cted:CTEST_05395, cted:CTEST_11505, avc:NCTC10951_00851, rhs:A3Q41_02657, cmv:CMUST_13625, sld:T261_0279, cmv:CMUST_13760, cdz:CD31A_1097, tbz:BK011_03200, cei:CEPID_11570, caqu:CAQU_01340, dpd:Deipe_0815

Subsystem: Glycolysis / Gluconeogenesis